A KEGG organism pathway
Organism: Burkholderia oklahomensis C6786 (Prokaryotes > Bacteria > Betaproteobacteria > Burkholderia)
Derived from the reference map by orthology, which does not show that the pathway is active here.

Reaction sequence 1
(1) L-Arginine => N2-Succinyl-L-arginine. Succinyl-CoA + L-Arginine <=> CoA + N2-Succinyl-L-arginine (R00832, EC 2.3.1.109). Catalysed by arginine N-succinyltransferase: aruF (BG90_2709), astA (BG90_2710).
(2) N2-Succinyl-L-arginine => N2-Succinyl-L-ornithine. N2-Succinyl-L-arginine + 2 H2O <=> N2-Succinyl-L-ornithine + CO2 + 2 Ammonia (R04189, EC 3.5.3.23). Catalysed by succinylarginine dihydrolase: astB (BG90_2712).
(3) N2-Succinyl-L-ornithine => N-Succinyl-L-glutamate 5-semialdehyde. N2-Succinyl-L-ornithine + 2-Oxoglutarate <=> N-Succinyl-L-glutamate 5-semialdehyde + L-Glutamate (R04217, EC 2.6.1.81). Catalysed by succinylornithine aminotransferase: astC (BG90_2708).
(4) N-Succinyl-L-glutamate 5-semialdehyde => N-Succinyl-L-glutamate. N-Succinyl-L-glutamate 5-semialdehyde + NAD+ + H2O <=> N-Succinyl-L-glutamate + NADH + H+ (R05049, EC 1.2.1.71). Catalysed by succinylglutamic semialdehyde dehydrogenase: astD (BG90_2711).
(5) N-Succinyl-L-glutamate => L-Glutamate. N-Succinyl-L-glutamate + H2O <=> L-Glutamate + Succinate (R00411, EC 3.5.1.96). Catalysed by succinylglutamate desuccinylase: astE (BG90_2713).

Reaction sequence 2
(1) L-Glutamate => L-Glutamyl 5-phosphate. ATP + L-Glutamate <=> ADP + L-Glutamyl 5-phosphate (R00239, EC 2.7.2.11). Catalysed by glutamate 5-kinase: proB (BG90_2067).
(2) L-Glutamyl 5-phosphate => L-Glutamate 5-semialdehyde. L-Glutamate 5-semialdehyde + Orthophosphate + NADP+ <=> L-Glutamyl 5-phosphate + NADPH + H+ (R03313, EC 1.2.1.41). Catalysed by glutamate-5-semialdehyde dehydrogenase: proA (BG90_2136).
(3) L-Glutamate 5-semialdehyde <=> (S)-1-Pyrroline-5-carboxylate. L-Glutamate 5-semialdehyde <=> (S)-1-Pyrroline-5-carboxylate + H2O (R03314). Non-enzymatic.
(4) (S)-1-Pyrroline-5-carboxylate <=> L-Proline. L-Proline + NADP+ <=> (S)-1-Pyrroline-5-carboxylate + NADPH + H+ (R01251, EC 1.5.1.2). Catalysed by pyrroline-5-carboxylate reductase: proC (BG90_2214), BG90_2535.

Reaction sequence 3
(1) L-Proline => (S)-1-Pyrroline-5-carboxylate. L-Proline + Quinone <=> (S)-1-Pyrroline-5-carboxylate + Hydroquinone (R01253, EC 1.5.5.2). Catalysed by RHH-type transcriptional regulator, proline utilization regulon repressor / proline dehydrogenase / delta 1-pyrroline-5-carboxylate dehydrogenase: BG90_1622.
(2) (S)-1-Pyrroline-5-carboxylate <=> L-Glutamate 5-semialdehyde. L-Glutamate 5-semialdehyde <=> (S)-1-Pyrroline-5-carboxylate + H2O (R03314). Non-enzymatic.
(3) L-Glutamate 5-semialdehyde => L-Glutamate. L-Glutamate 5-semialdehyde + NADP+ + H2O <=> L-Glutamate + NADPH + H+ (R13148, EC 1.2.1.88). Catalysed by RHH-type transcriptional regulator, proline utilization regulon repressor / proline dehydrogenase / delta 1-pyrroline-5-carboxylate dehydrogenase: BG90_1622.

Reaction sequence 4 (genes listed for only part of it)
(1) L-Arginine => Agmatine. L-Arginine <=> Agmatine + CO2 (R00566, EC 4.1.1.19). Catalysed by arginine decarboxylase: BG90_589.
(2) Agmatine => Putrescine. Agmatine + H2O <=> Putrescine + Urea (R01157, EC 3.5.3.11). Catalysed by agmatinase: speB (BG90_6019).
(3) New starting compound: S-Adenosyl-L-methionine => S-Adenosylmethioninamine. Reaction R00178. No gene is listed for this step.
(4) S-Adenosylmethioninamine + Putrescine => Spermidine. S-Adenosylmethioninamine + Putrescine <=> 5'-Methylthioadenosine + Spermidine (R01920, EC 2.5.1.16). Catalysed by spermidine synthase: BG90_2117, BG90_5286.

Reaction sequence 5 (genes listed for only part of it)
(1) Putrescine => gamma-L-Glutamylputrescine. Reaction R07414. No gene is listed for this step.
(2) gamma-L-Glutamylputrescine => gamma-Glutamyl-gamma-aminobutyraldehyde. gamma-L-Glutamylputrescine + H2O + Oxygen <=> gamma-Glutamyl-gamma-aminobutyraldehyde + Ammonia + Hydrogen peroxide (R07415, EC 1.4.3.-). Catalysed by gamma-glutamylputrescine oxidase: BG90_4989, BG90_6036.
(3) gamma-Glutamyl-gamma-aminobutyraldehyde => 4-(L-gamma-Glutamylamino)butanoate. gamma-Glutamyl-gamma-aminobutyraldehyde + NAD+ + H2O <=> 4-(L-gamma-Glutamylamino)butanoate + NADH + H+ (R07417, EC 1.2.1.99). Catalysed by 4-(gamma-glutamylamino)butanal dehydrogenase: BG90_6020. Alternatively: gamma-Glutamyl-gamma-aminobutyraldehyde + NADP+ + H2O <=> 4-(L-gamma-Glutamylamino)butanoate + NADPH + H+ (R07418, EC 1.2.1.99). Catalysed by 4-(gamma-glutamylamino)butanal dehydrogenase: BG90_6020.
(4) 4-(L-gamma-Glutamylamino)butanoate => 4-Aminobutanoate. Reaction R07419. No gene is listed for this step.

Further reactions
  N4-Acetylaminobutanal => 4-Acetamidobutanoate. N4-Acetylaminobutanal + NAD+ + H2O <=> 4-Acetamidobutanoate + NADH + H+ (R05050, EC 1.2.1.3). Catalysed by aldehyde dehydrogenase (NAD+): BG90_3256, BG90_572.
  L-Arginine <=> Guanidinoacetate. L-Arginine + Glycine <=> L-Ornithine + Guanidinoacetate (R00565, EC 2.1.4.1). Catalysed by glycine amidinotransferase: BG90_89.
  (S)-1-Pyrroline-5-carboxylate <=> L-Proline. L-Proline + NAD+ <=> (S)-1-Pyrroline-5-carboxylate + NADH + H+ (R01248, EC 1.5.1.2). Catalysed by pyrroline-5-carboxylate reductase: proC, BG90_2535.
  4-Guanidinobutanamide => 4-Guanidinobutanoate. 4-Guanidinobutanamide + H2O <=> 4-Guanidinobutanoate + Ammonia (R03180, EC 3.5.1.4). Catalysed by amidase: BG90_1726, pam (BG90_4007), BG90_424, BG90_4340, amiE (BG90_4762), BG90_5272, BG90_5511.
  4-Guanidinobutanoate <=> 4-Aminobutanoate. 4-Guanidinobutanoate + H2O <=> 4-Aminobutanoate + Urea (R01990, EC 3.5.3.7). Catalysed by guanidinobutyrase: speB (BG90_4916).
  4-Aminobutanoate => 4-Guanidinobutanoate. L-Arginine + 4-Aminobutanoate <=> L-Ornithine + 4-Guanidinobutanoate (R01989, EC 2.1.4.1). Catalysed by glycine amidinotransferase: BG90_89.
  4-Aminobutyraldehyde => 4-Aminobutanoate. 4-Aminobutyraldehyde + NADP+ + H2O <=> 4-Aminobutanoate + NADPH + H+ (R01986, EC 1.2.1.3). Catalysed by aldehyde dehydrogenase (NAD+): BG90_3256, BG90_572.
  4-Aminobutyraldehyde => 4-Aminobutanoate. 4-Aminobutyraldehyde + NAD+ + H2O <=> 4-Aminobutanoate + NADH + H+ (R02549, EC 1.2.1.19, 1.2.1.3). Catalysed by aldehyde dehydrogenase (NAD+): BG90_3256, BG90_572; aminobutyraldehyde dehydrogenase: BG90_3705.
  Putrescine => N-Acetylputrescine. Acetyl-CoA + Putrescine <=> CoA + N-Acetylputrescine (R01154, EC 2.3.1.57). Catalysed by diamine N-acetyltransferase: speG (BG90_1491).
  Putrescine => 4-Aminobutyraldehyde. Putrescine + Pyruvate <=> 4-Aminobutyraldehyde + L-Alanine (R08714, EC 2.6.1.113). Catalysed by putrescine---pyruvate transaminase: BG90_2762, BG90_6024.
  Creatinine => N-Methylhydantoin. Creatinine + H2O <=> N-Methylhydantoin + Ammonia (R02922, EC 3.5.4.21). Catalysed by cytosine/creatinine deaminase: BG90_5720.
  L-Glutamate 5-semialdehyde => L-Glutamate. L-Glutamate 5-semialdehyde + NAD+ + H2O <=> L-Glutamate + NADH + H+ (R00245, EC 1.2.1.88). Catalysed by RHH-type transcriptional regulator, proline utilization regulon repressor / proline dehydrogenase / delta 1-pyrroline-5-carboxylate dehydrogenase: BG90_1622.
  (S)-1-Pyrroline-5-carboxylate => L-Glutamate. (S)-1-Pyrroline-5-carboxylate + NAD+ + 2 H2O <=> L-Glutamate + NADH + H+ (R00707, EC 1.2.1.88). Catalysed by RHH-type transcriptional regulator, proline utilization regulon repressor / proline dehydrogenase / delta 1-pyrroline-5-carboxylate dehydrogenase: BG90_1622.
  L-1-Pyrroline-3-hydroxy-5-carboxylate => Hydroxyproline. Hydroxyproline + NAD+ <=> L-1-Pyrroline-3-hydroxy-5-carboxylate + NADH + H+ (R03291, EC 1.5.1.2). Catalysed by pyrroline-5-carboxylate reductase: proC, BG90_2535.
  L-1-Pyrroline-3-hydroxy-5-carboxylate => Hydroxyproline. Hydroxyproline + NADP+ <=> L-1-Pyrroline-3-hydroxy-5-carboxylate + NADPH + H+ (R03293, EC 1.5.1.2). Catalysed by pyrroline-5-carboxylate reductase: proC, BG90_2535.
  L-4-Hydroxyglutamate semialdehyde => L-erythro-4-Hydroxyglutamate. L-erythro-4-Hydroxyglutamate + NADH + H+ <=> L-4-Hydroxyglutamate semialdehyde + NAD+ + H2O (R05051, EC 1.2.1.88). Catalysed by RHH-type transcriptional regulator, proline utilization regulon repressor / proline dehydrogenase / delta 1-pyrroline-5-carboxylate dehydrogenase: BG90_1622.
  L-erythro-4-Hydroxyglutamate => (4R)-4-Hydroxy-2-oxoglutarate. D-Aspartate + (4R)-4-Hydroxy-2-oxoglutarate <=> Oxaloacetate + L-erythro-4-Hydroxyglutamate (R05053, EC 2.6.1.21). Catalysed by D-alanine transaminase: BG90_1177.
  L-1-Pyrroline-3-hydroxy-5-carboxylate => L-erythro-4-Hydroxyglutamate. L-1-Pyrroline-3-hydroxy-5-carboxylate + NAD+ + 2 H2O <=> L-erythro-4-Hydroxyglutamate + NADH + H+ (R04444, EC 1.2.1.88). Catalysed by RHH-type transcriptional regulator, proline utilization regulon repressor / proline dehydrogenase / delta 1-pyrroline-5-carboxylate dehydrogenase: BG90_1622.
  L-1-Pyrroline-3-hydroxy-5-carboxylate => L-erythro-4-Hydroxyglutamate. L-1-Pyrroline-3-hydroxy-5-carboxylate + NADP+ + 2 H2O <=> L-erythro-4-Hydroxyglutamate + NADPH + H+ (R04445, EC 1.2.1.88). Catalysed by RHH-type transcriptional regulator, proline utilization regulon repressor / proline dehydrogenase / delta 1-pyrroline-5-carboxylate dehydrogenase: BG90_1622.
  1-Pyrroline-2-carboxylate => L-Proline. L-Proline + NAD+ <=> 1-Pyrroline-2-carboxylate + NADH + H+ (R01246, EC 1.5.1.1). Catalysed by 1-piperideine-2-carboxylate/1-pyrroline-2-carboxylate reductase [NAD(P)H]: BG90_5484.
  1-Pyrroline-2-carboxylate => L-Proline. L-Proline + NADP+ <=> 1-Pyrroline-2-carboxylate + NADPH + H+ (R01249, EC 1.5.1.1). Catalysed by 1-piperideine-2-carboxylate/1-pyrroline-2-carboxylate reductase [NAD(P)H]: BG90_5484.
  L-Ornithine <=> L-Proline. L-Ornithine <=> L-Proline + Ammonia (R00671, EC 4.3.1.12). Catalysed by ornithine cyclodeaminase: BG90_5252.
  Peptide => L-Proline. Peptide + H2O <=> L-Proline + Peptide (R00135, EC 3.4.11.5). Catalysed by proline iminopeptidase: pip (BG90_3817).

Name of this pathway: Arginine and proline metabolism - Burkholderia oklahomensis C6786
KEGG pathway boc00330
Class: Metabolism > Amino acid metabolism

Modules complete in this genome
  Proline biosynthesis, glutamate => proline (M00015)
  Arginine succinyltransferase pathway, arginine => glutamate (M00879)
  Proline degradation, proline => glutamate (M00970)
